# Homologous recombination - Hydrogenobaculum sp. SN
KEGG pathway hys03440
Organism: Hydrogenobaculum sp. SN (Prokaryotes > Bacteria > Aquificota > Hydrogenobaculum)
Genes are placed on KEGG's reference pathway by orthology. The organism may not use every step.
Class: Genetic Information Processing > Replication and repair

Homologous recombination (HR) is essential for the accurate repair of DNA double-strand breaks (DSBs), potentially lethal lesions. HR takes place in the late S-G2 phase of the cell cycle and involves the generation of a single-stranded region of DNA, followed by strand invasion, formation of a Holliday junction, DNA synthesis using the intact strand as a template, branch migration and resolution. It is investigated that RecA/Rad51 family proteins play a central role. The breast cancer susceptibility protein Brca2 and the RecQ helicase BLM (Bloom syndrome mutated) are tumor suppressors that maintain genome integrity, at least in part, through HR.

## Genes
* HydSN_1351: exonuclease RecJ [K07462; EC 3.1.-.-]
* HydSN_0452: single stranded DNA-binding protein [K03111]
* HydSN_0252: DNA replication and repair protein RecR [K06187]
* HydSN_1392: protein RecA [K03553]
* HydSN_1283: ATP-dependent DNA helicase RecG [K03655; EC 5.6.2.4]
* HydSN_1633: DNA polymerase III, alpha subunit [K02337; EC 2.7.7.7]
* HydSN_1110: DNA polymerase III, beta subunit [K02338; EC 2.7.7.7]
* HydSN_1349: DNA polymerase III, subunit gamma/tau [K02343; EC 2.7.7.7]
* HydSN_0841: DNA polymerase III, delta subunit [K02340; EC 2.7.7.7]
* HydSN_0212: hypothetical protein [K02341; EC 2.7.7.7]
* HydSN_0416: exonuclease, DNA polymerase III, epsilon subunit family [K02342; EC 2.7.7.7]
* HydSN_1655: replication restart DNA helicase PriA [K04066; EC 5.6.2.4]
